# Base excision repair - Ehrlichia chaffeensis Jax
KEGG pathway echj03410
Organism: Ehrlichia chaffeensis Jax (Prokaryotes > Bacteria > Alphaproteobacteria > Ehrlichia)
Projected from a reference pathway through KEGG orthologs, so not all of it need apply to this organism.
Only part of this genome's gene assignments is listed here.
Class: Genetic Information Processing > Replication and repair

[Genes]
* xth (ECHJAX_0457): exodeoxyribonuclease III [K01142; EC 3.1.11.2]
* ligA (ECHJAX_0807): DNA ligase (NAD+) [K01972; EC 6.5.1.2]
* recJ (ECHJAX_0068): single-stranded-DNA-specific exonuclease [K07462; EC 3.1.-.-]
* mutM (ECHJAX_0531): formamidopyrimidine-DNA glycosylase [K10563; EC 3.2.2.23, 4.2.99.18]
* nth (ECHJAX_0291): endonuclease III [K10773; EC 3.2.2.-, 4.2.99.18]
